Path2Models BMID000000140624: Ascorbate and aldarate metabolism
Organism: Rickettsia conorii (strain ATCC VR-613 / Malish 7)
1 reaction and 1 gene.
The model assigns no subsystems; reactions are grouped by the KEGG pathway of their KEGG reaction, so a group may be only a fragment of its pathway. Arrows are two-way because the pipeline did not curate directions.

reaction | equation | compartment | EC | gene rule | PMID
MNXR24865_i: UDP-glucose:NAD+ 6-oxidoreductase | H2O + UDP-D-glucose(2-) + 2 NAD(+) <-> 3 H(+) + 2 NADH(2-) + UDP-alpha-D-glucuronate(3-) | intracellular | 1.1.1.22 | RC_RS05995 [RC1212] | -